One subsystem of GCA_000012845.1 (dienerlab/2026_strain_course), a genome-scale metabolic model of an organism or community that the file does not name: 9 reactions and 8 genes.

reaction | equation | compartment | EC | gene rule | PMID
hydrogen-carbonate:L-glutamine amido-ligase (ADP-forming, carbamate-phosphorylating) | H2O + 2 ATP + L-Glutamine + H2CO3 => 2 H+ + 2 ADP + Phosphate + L-Glutamate + Carbamoylphosphate | cytosol | 6.3.5.5 | (CP000140_1_3458 or CP000140_1_579) and CP000140_1_578 | -
Acetyl-CoA:L-glutamate N-acetyltransferase | L-Glutamate + Acetyl-CoA => H+ + CoA + N-Acetyl-L-glutamate | cytosol | 2.3.1.1 | CP000140_1_3726 | -
ATP:N-acetyl-L-glutamate 5-phosphotransferase | ATP + N-Acetyl-L-glutamate <=> ADP + n-acetylglutamyl-phosphate | cytosol | 2.7.2.8 | CP000140_1_488 | -
N-acetyl-L-glutamate-5-semialdehyde:NADP+ 5-oxidoreductase (phosphrylating) | Phosphate + NADP + 2-Acetamido-5-oxopentanoate <=> H+ + NADPH + n-acetylglutamyl-phosphate | cytosol | 1.2.1.38 | CP000140_1_70 | -
N2-Acetyl-L-ornithine:2-oxoglutarate aminotransferase | 2-Oxoglutarate + N-Acetylornithine <=> L-Glutamate + 2-Acetamido-5-oxopentanoate | cytosol | 2.6.1.11 | CP000140_1_69 | -
Carbamoyl-phosphate:L-ornithine carbamoyltransferase | Carbamoylphosphate + Ornithine => H+ + Phosphate + Citrulline | cytosol | 2.1.3.3 | - | -
L-Citrulline:L-aspartate ligase (AMP-forming) | ATP + L-Aspartate + Citrulline => 2 H+ + AMP + PPi + L-Argininosuccinate | cytosol | 6.3.4.5 | CP000140_1_71 | -
2-(Nomega-L-arginino)succinate arginine-lyase (fumarate-forming) | L-Argininosuccinate <=> Fumarate + L-Arginine | cytosol | 4.3.2.1 | CP000140_1_3726 | -
rxn07456 | 2 ATP + H2CO3 + NH3 => 2 H+ + 2 ADP + Phosphate + Carbamoylphosphate | cytosol | 6.3.5.5 | (CP000140_1_3458 or CP000140_1_579) and CP000140_1_578 | -

Genes: CP000140_1_3726, CP000140_1_3458, CP000140_1_579, CP000140_1_578, CP000140_1_71, CP000140_1_69, CP000140_1_488, CP000140_1_70

Subsystem: L-arginine biosynthesis I (via L-ornithine)